One subsystem of TequiWA (maureencarey/paradigm), a genome-scale metabolic model of an organism or community that the file does not name: 7 reactions and 14 genes.
The model file names no subsystems; reactions are grouped by the subsystem or pathway that their identifiers have in BiGG, VMH, KEGG or MetaCyc, so a group may be only a fragment of its pathway.

1. Alanyl aminopeptidase (cys-gly), EC 3.4.13.18, 3.4.11.23, 3.4.13.-, 3.4.11.1, 3.4.11.2
   Cys Gly + H2O → L-Cysteine + Glycine  (cytosol)
   Genes: BEWA_003500-t26_1-p1 or BEWA_007520-t26_1-p1 or BEWA_016220-t26_1-p1 or BEWA_030500-t26_1-p1
   Rhea 28785, 28784; KEGG R00899; MetaNetX MNXR95828

2. Cysteine transaminase, EC 2.6.1.3, 2.6.1.1
   2-Oxoglutarate + L-Cysteine → L-Glutamate + Mercaptopyruvate  (cytosol)
   Rhea 17442, 17444; KEGG R00895, R00896; MetaNetX MNXR96990

3. Sulfate adenyltransferase, EC 2.7.7.4
   ATP + GTP + H2O + Sulfate → Adenosine 5'-phosphosulfate + GDP + Phosphate + Diphosphate  (cytosol)
   Genes: BEWA_008240-t26_1-p1 or BEWA_018970-t26_1-p1 or BEWA_037990-t26_1-p1 or BEWA_038000-t26_1-p1 or BEWA_050870-t26_1-p1 or BEWA_052860-t26_1-p1
   MetaNetX MNXR104241

4. Adenylyl-sulfate kinase, EC 2.7.1.25
   Adenosine 5'-phosphosulfate + ATP → ADP + H+ + 3'-Phosphoadenylyl sulfate  (cytosol)
   Genes: BEWA_038000-t26_1-p1
   Rhea 24155, 24153; KEGG R00509; MetaNetX MNXR95159

5. Phosphoadenylyl-sulfate reductase (thioredoxin), EC 1.8.4.8
   3'-Phosphoadenylyl sulfate + Reduced thioredoxin → 2 H+ + Adenosine 3',5'-bisphosphate + Sulfite + Oxidized thioredoxin  (cytosol)
   Genes: BEWA_004840-t26_1-p1 or BEWA_013730-t26_1-p1 or BEWA_027970-t26_1-p1
   KEGG R02021; MetaNetX MNXR102376

6. Phosphoadenylyl-sulfate reductase (glutaredoxin), EC 1.8.4.8
   Glutaredoxin (reduced) + 3'-Phosphoadenylyl sulfate → Glutaredoxin (oxidized) + 2 H+ + Adenosine 3',5'-bisphosphate + Sulfite  (cytosol)
   Genes: BEWA_004460-t26_1-p1
   MetaNetX MNXR102377

7. L-Cysteate:2-oxoglutarate aminotransferase, EC 2.6.1.1
   L-Cysteate + 2-Oxoglutarate → 3-Sulfopyruvate + L-Glutamate  (cytosol)
   KEGG R02433; MetaNetX MNXR95161

Genes: BEWA_003500-t26_1-p1, BEWA_007520-t26_1-p1, BEWA_016220-t26_1-p1, BEWA_030500-t26_1-p1, BEWA_008240-t26_1-p1, BEWA_018970-t26_1-p1, BEWA_037990-t26_1-p1, BEWA_038000-t26_1-p1, BEWA_050870-t26_1-p1, BEWA_052860-t26_1-p1, BEWA_004840-t26_1-p1, BEWA_013730-t26_1-p1, BEWA_027970-t26_1-p1, BEWA_004460-t26_1-p1

Subsystem: Cysteine Metabolism